AGORA2 Streptococcus pneumoniae GA17301: Pyruvate metabolism
Organism: Streptococcus pneumoniae GA17301
15 reactions and 18 genes.

- Acetaldehyde + Coenzyme A + Nicotinamide adenine dinucleotide ⇌ Acetyl-CoA + proton + Nicotinamide adenine dinucleotide - reduced in the cytosol. acetaldehyde dehydrogenase (acetylating) (EC 1.2.1.10), encoded by CN45_RS12885. MetaNetX MNXR353.
- Acetyl-CoA + Carboxybiotin-carboxyl-carrier protein → Holocarboxylase (biotin covalent bound to Lys residue of apoC) + Malonyl-CoA in the cytosol. Acetyl-CoA:carbon-dioxide ligase (ADP-forming) (EC 6.4.1.2), encoded by CN45_RS05205 and CN45_RS05210. MetaNetX MNXR48676.
- Acetyl-CoA + hydrogenphosphate ⇌ Acetyl phosphate + Coenzyme A in the cytosol. phosphotransacetylase (EC 2.3.1.8), encoded by CN45_RS08430. MetaNetX MNXR4502.
- Acetate + ATP ⇌ Acetyl phosphate + ADP in the cytosol. acetate kinase (EC 2.7.2.1), encoded by CN45_RS12970. MetaNetX MNXR390.
- D-Glyceraldehyde + proton + Nicotinamide adenine dinucleotide - reduced ⇌ Glycerol + Nicotinamide adenine dinucleotide in the cytosol. alcohol dehydrogenase (glycerol) (EC 1.1.1.1), encoded by CN45_RS12885 or CN45_RS04620 or CN45_RS11905. MetaNetX MNXR68334.
- Water + (S)-lactaldehyde + Nicotinamide adenine dinucleotide → 2 proton + L-lactate + Nicotinamide adenine dinucleotide - reduced in the cytosol. Lactaldehyde Dehydrogenase (EC 1.2.1.22), encoded by CN45_RS13625. Rhea 14280; KEGG R01446; MetaNetX MNXR101018.
- 2 Ferricytochrome c + L-lactate → 2 Ferrocytochrome C + 2 proton + Pyruvate in the cytosol. L-Lactate dehydrogenase, irreversible, encoded by CN45_RS08890.
- Coenzyme A + Pyruvate → Acetyl-CoA + Formate in the cytosol. pyruvate formate lyase (EC 2.3.1.54), encoded by (CN45_RS04455 or CN45_RS05350) or (CN45_RS12595 or CN45_RS04425). MetaNetX MNXR4175.
- proton + O2 + hydrogenphosphate + Pyruvate → Acetyl phosphate + Carbon dioxide + Hydrogen peroxide in the cytosol. pyruvate oxidase (EC 1.2.3.3), encoded by CN45_RS06540. MetaNetX MNXR4372.
- L-lactate + Ubiquinone-8 → Pyruvate + Ubiquinol-8 in the cytosol. L-Lactate dehydrogenase (ubiquinone) (EC 1.1.2.3), encoded by CN45_RS08890. MetaNetX MNXR55668.
- L-lactate + Menaquinone 8 → Menaquinol 8 + Pyruvate in the cytosol. L-Lactate dehydrogenase (menaquinone) (EC 1.1.2.3), encoded by CN45_RS08890. MetaNetX MNXR69304.
- proton + Oxaloacetate + hydrogenphosphate ⇌ Carbon dioxide + Water + Phosphoenolpyruvate in the cytosol. phosphoenolpyruvate carboxylase, reversible (EC 4.1.1.31), encoded by CN45_RS08280. MetaNetX MNXR4381.
- glycerone + Phosphoenolpyruvate → Dihydroxyacetone phosphate + Pyruvate in the cytosol. Dihydroxyacetone phosphotransferase (EC 2.7.1.121), encoded by CN45_RS08690 or CN45_RS08690. MetaNetX MNXR1539.
- Water + (R)-S-lactoylglutathionate(1-) → Reduced glutathione + proton + D-lactate in the cytosol. Hydroxyacylglutathione Hydrolase (EC 3.1.2.6), encoded by CN45_RS10945. Rhea 25248; KEGG R01736; MetaNetX MNXR100353.
- Reduced glutathione + methylglyoxal → (R)-S-lactoylglutathionate(1-) in the cytosol. Lactoylglutathione Lyase (EC 4.4.1.5), encoded by CN45_RS07695. Rhea 19072; KEGG R02530; MetaNetX MNXR100355.